One subsystem of bin_48 (hariszaf/microbetag), a genome-scale metabolic model of an organism or community that the file does not name: 8 reactions and 8 genes.
The model file names no subsystems; reactions are grouped by the subsystem or pathway that their identifiers have in BiGG, VMH, KEGG or MetaCyc, so a group may be only a fragment of its pathway.

- Isocitrate -> Glyoxylate + Succinate in the cytosol. Isocitrate lyase (EC 4.1.3.1), encoded by bin_48_peg_2377.
- Acetyl-CoA + Glyoxylate + H2O -> CoA + H+ + L-Malate in the cytosol. Malate synthase (EC 2.3.3.9), encoded by bin_48_peg_2376.
- L-Malate + NAD+ -> CO2 + NADH + Pyruvate in the cytosol. Malic enzyme (NAD) (EC 1.1.1.38, 1.1.1.39), encoded by bin_48_peg_1710.
- L-Malate + NADP+ -> CO2 + NADPH + Pyruvate in the cytosol. Malic enzyme (NADP) (EC 1.1.1.40), encoded by bin_48_peg_1710.
- H2O + Diphosphate -> H+ + 2 Phosphate in the cytosol. Inorganic diphosphatase (EC 3.6.1.1), encoded by bin_48_peg_1021 or bin_48_peg_1545 or bin_48_peg_1924.
- H2O + Inorganic triphosphate -> H+ + Phosphate + Diphosphate in the cytosol. Inorganic triphosphatase (EC 3.6.1.25), encoded by bin_48_peg_1021 or bin_48_peg_1924.
- CO2 + H2O + Phosphoenolpyruvate -> H+ + Oxaloacetate + Phosphate in the cytosol. Phosphoenolpyruvate carboxylase (EC 4.1.1.31), encoded by bin_48_peg_3024.
- ATP + Oxaloacetate -> ADP + CO2 + Phosphoenolpyruvate in the cytosol. Phosphoenolpyruvate carboxykinase (EC 4.1.1.49), encoded by bin_48_peg_2094.

Genes: bin_48_peg_2377, bin_48_peg_2376, bin_48_peg_1710, bin_48_peg_1021, bin_48_peg_1545, bin_48_peg_1924, bin_48_peg_3024, bin_48_peg_2094

Subsystem: Anaplerotic Reactions